Latilactobacillus_curvatus_ELA214062_testmultiplegenomes (TheMEMOLab/SalmonMicrobialGenomeAtlas_SMGA): Purine catabolism
Organism: Latilactobacillus curvatus
3 reactions and 3 genes.

reaction | equation | compartment | EC | gene rule | PMID
adenosine hydrolase | Adenosine + H2O → Adenine + D-ribose | cytosol | 3.2.2.1, 3.2.2.7, 3.2.2.8 | Latilactobacillus_curvatus_ELA214062__testmultiplegenomes.RAST.CDS.305 | -
Guanine Deaminase | Guanine + H2O + H+ → Ammonium + Xanthine | cytosol | 3.5.4.3 | Latilactobacillus_curvatus_ELA214062__testmultiplegenomes.RAST.CDS.259 | -
xanthine phosphoribosyltransferase | 5-Phospho-alpha-D-ribose 1-diphosphate + Xanthine → Diphosphate + Xanthosine 5-phosphate | cytosol | 2.4.2.22, 2.4.2.8 | Latilactobacillus_curvatus_ELA214062__testmultiplegenomes.RAST.CDS.160 | -